A KEGG organism pathway
Organism: Providencia stuartii BE2467 (Prokaryotes > Bacteria > Enterobacteria > Providencia)
Derived from the reference map by orthology, which does not show that the pathway is active here.
Only part of this genome's gene assignments is listed here.

## Reactions
Propenoyl-CoA <=> 3-Hydroxypropionyl-CoA. 3-Hydroxypropionyl-CoA <=> Propenoyl-CoA + H2O (R03045, EC 4.2.1.17). Catalysed by enoyl-CoA hydratase: BGK56_12375; 3-hydroxyacyl-CoA dehydrogenase / enoyl-CoA hydratase / 3-hydroxybutyryl-CoA epimerase: BGK56_05995; 3-hydroxyacyl-CoA dehydrogenase / enoyl-CoA hydratase / 3-hydroxybutyryl-CoA epimerase / enoyl-CoA isomerase: BGK56_10795.
3-Oxopropanoate => Acetyl-CoA. 3-Oxopropanoate + CoA + NAD+ <=> Acetyl-CoA + CO2 + NADH + H+ (R00705, EC 1.2.1.18, 1.2.1.27). Catalysed by malonate-semialdehyde dehydrogenase (acetylating) / methylmalonate-semialdehyde dehydrogenase: BGK56_07405.
3-Oxopropanoate => Acetyl-CoA. 3-Oxopropanoate + CoA + NADP+ <=> Acetyl-CoA + CO2 + NADPH + H+ (R00706, EC 1.2.1.18). Catalysed by malonate-semialdehyde dehydrogenase (acetylating) / methylmalonate-semialdehyde dehydrogenase: BGK56_07405.
beta-Alanine => Pantothenate. ATP + (R)-Pantoate + beta-Alanine <=> AMP + Diphosphate + Pantothenate (R02473, EC 6.3.2.1). Catalysed by pantoate--beta-alanine ligase: BGK56_08000.
L-Aspartate => beta-Alanine. L-Aspartate <=> beta-Alanine + CO2 (R00489, EC 4.1.1.11). Catalysed by aspartate 1-decarboxylase: BGK56_08005.
3-Ureidopropionate <=> beta-Alanine. 3-Ureidopropionate + H2O <=> beta-Alanine + CO2 + Ammonia (R00905, EC 3.5.1.6). Catalysed by beta-ureidopropionase / N-carbamoyl-L-amino-acid hydrolase: BGK56_01230.

Name of this pathway: beta-Alanine metabolism - Providencia stuartii BE2467
KEGG pathway psta00410
Class: Metabolism > Metabolism of other amino acids
